AGORA2 Escherichia coli KTE17: Valine, leucine, and isoleucine metabolism
Organism: Escherichia coli KTE17
32 reactions and 38 genes.

1. acyl-CoA dehydrogenase (Isobutiryl-CoA), EC 1.3.8.1
   2 isobutyryl-CoA(4-) + O2 => 2 2-Methylprop-2-enoyl-CoA + 2 H2O  (cytosol)
   Genes: WE1_RS18445
   MetaNetX MNXR428

2. (2S)-alpha-Leucine 2,3-aminomutase
   L-leucine <=> (3R)-beta-Leucine  (cytosol)
   Genes: WE1_RS09215

3. dihydroxy-acid dehydratase (2,3-dihydroxy-3-methylbutanoate), EC 4.2.1.9
   (R)-2,3-Dihydroxy-3-methylbutanoate => 3-methyl-2-oxobutanoate + H2O  (cytosol)
   Genes: 1169336.3.4399.peg
   MetaNetX MNXR68691

4. 3-methyl-2-oxobutanoate synthase, EC 2.3.3.13, 4.1.3.12
   3-Carboxy-3-hydroxy-4-methylpentanoate + CoA + H+ <=> 3-methyl-2-oxobutanoate + Acetyl-CoA + H2O  (cytosol)
   Genes: 1169336.3.704.peg
   MetaNetX MNXR3135

5. Valine Transaminase, EC 2.6.1.42, 2.6.1.6
   2-Oxoglutarate + L-valine <=> 3-methyl-2-oxobutanoate + L-glutamate  (cytosol)
   Genes: 1169336.3.4398_18.peg
   KEGG R01214; MetaNetX MNXR96230

6. Valine-pyruvate aminotransferase, reversible, EC 2.6.1.66
   Pyruvate + L-valine <=> 3-methyl-2-oxobutanoate + L-alanine  (cytosol)
   Genes: 1169336.3.4198.peg
   MetaNetX MNXR5342

7. Isoleucine Transaminase, EC 2.6.1.42
   2-Oxoglutarate + L-isoleucine <=> 3-methyl-2-oxopentanoate + L-glutamate  (cytosol)
   Genes: 1169336.3.4398_18.peg
   Rhea 24804; KEGG R02199; MetaNetX MNXR96228

8. 2-oxoisovalerate dehydrogenase (acylating; 3-methyl-2-oxopentanoate), EC 1.2.1.25
   3-methyl-2-oxopentanoate + CoA + NAD+ => 2-methylbutanoyl-CoA(4-) + CO2 + NADH  (cytosol)
   MetaNetX MNXR79602

9. (S)-2-methylbutanoyl-CoA:oxygen 2,3-oxidoreductase, EC 1.3.8.1
   2 2-methylbutanoyl-CoA(4-) + O2 => 2 2-methylcrotonoyl-CoA(4-) + 2 H2O  (cytosol)
   Genes: WE1_RS18445
   MetaNetX MNXR79601

10. Leucine Transaminase, EC 2.6.1.42, 2.6.1.6, 2.6.1.67
   2-Oxoglutarate + L-leucine <=> 4-methyl-2-oxopentanoate + L-glutamate  (cytosol)
   Genes: 1169336.3.4398_18.peg
   Rhea 18324; KEGG R01090; MetaNetX MNXR96229

11. 2-oxoisovalerate dehydrogenase (acylating; 4-methyl-2-oxopentaoate), EC 1.2.1.25
   4-methyl-2-oxopentanoate + CoA + NAD+ <=> CO2 + Isovaleryl-CoA + NADH  (cytosol)
   MetaNetX MNXR3955

12. 3 hydroxyisobutyrate dehydrogenase, EC 1.1.1.31
   3-hydroxy-2-methylpropanoate + NAD+ => 2-methyl-3-oxopropanoate + H+ + NADH  (cytosol)
   Genes: WE1_RS01125 or WE1_RS08855
   MetaNetX MNXR2960

13. (2R,3S)-3-methylmalate:NAD+ oxidoreductase
   D-erythro-3-Methylmalate + NAD+ => 2-Oxobutanoate + CO2 + NADH  (cytosol)
   Genes: 1169336.3.703.peg

14. (S)-2-Aceto-2-hydroxybutanoate pyruvate-lyase (carboxylating), EC 2.2.1.6
   2-Oxobutanoate + Hydroxy ethyl Thiamin diphosphate <=> (S)-2-Aceto-2-hydroxybutanoate + Thiamine diphosphate  (cytosol)
   Genes: 1169336.3.4311_7.peg or 1169336.3.4312_6.peg or 1169336.3.4396_6.peg or 1169336.3.4397_7.peg or 1169336.3.708_6.peg or 1169336.3.709_7.peg
   MetaNetX MNXR79679

15. (S)-2-Aceto-2-hydroxybutanoate isomerase, EC 1.1.1.86, 5.4.99.3
   (S)-2-Aceto-2-hydroxybutanoate <=> (R)-3-Hydroxy-3-methyl-2-oxopentanoate  (cytosol)
   Genes: (WE1_RS01590 or WP_000024951.1) or (WP_000024951.1 or WE1_RS01590)
   MetaNetX MNXR76597

16. (R)-2,3-Dihydroxy-3-methylpentanoate:NADP+ oxidoreductase, EC 1.1.1.86
   (R)-2,3-Dihydroxy-3-methylpentanoate + NADP+ <=> (R)-3-Hydroxy-3-methyl-2-oxopentanoate + H+ + NADPH  (cytosol)
   Genes: (WP_000024951.1 or WE1_RS01590) or (WP_000024951.1 or WE1_RS01590)
   MetaNetX MNXR83171

17. ketol-acid reductoisomerase (2-Acetolactate), EC 1.1.1.86
   (S)-2-Aceto-2-hydroxybutanoate + H+ + NADPH <=> (R)-2,3-Dihydroxy-3-methylpentanoate + NADP+  (cytosol)
   Genes: 1169336.3.4402.peg

18. Dihydroxy-acid dehydratase (2,3-dihydroxy-3-methylpentanoate), EC 4.2.1.9
   (R)-2,3-Dihydroxy-3-methylpentanoate => 3-methyl-2-oxopentanoate + H2O  (cytosol)
   Genes: 1169336.3.4399.peg
   MetaNetX MNXR79704

19. pyruvatethiamin diphosphate acetaldehydetransferase, EC 2.2.1.6
   H+ + Pyruvate + Thiamine diphosphate => CO2 + Hydroxy ethyl Thiamin diphosphate  (cytosol)
   Genes: ((WP_001252744.1 or WE1_RS19300 or WE1_RS02060 or WE1_RS01615) and (WE1_RS02055 or WE1_RS01620 or WE1_RS19305)) or (WE1_RS19120 or WP_001523980.1) or WP_000168499.1
   MetaNetX MNXR73600

20. 2-Acetolactate pyruvate-lyase (carboxylating), EC 2.2.1.6
   (S)-2-Acetolactate + Thiamine diphosphate <=> Hydroxy ethyl Thiamin diphosphate + Pyruvate  (cytosol)
   Genes: 1169336.3.4311_7.peg or 1169336.3.4312_6.peg or 1169336.3.4396_6.peg or 1169336.3.4397_7.peg or 1169336.3.708_6.peg or 1169336.3.709_7.peg
   MetaNetX MNXR70454

21. acetolactate synthase, EC 2.2.1.6
   H+ + 2 Pyruvate => (S)-2-Acetolactate + CO2  (cytosol)
   Genes: WP_000168499.1
   MetaNetX MNXR68259

22. (S)-2-Acetolactate isomerase, EC 5.4.99.3, 1.1.1.86
   (S)-2-Acetolactate <=> 2-Oxo-3-hydroxyisovalerate  (cytosol)
   Genes: 1169336.3.4402.peg
   MetaNetX MNXR74397

23. ketol-acid reductoisomerase (2,3-dihydroxy-3-methylbutanoate), EC 1.1.1.86
   (R)-2,3-Dihydroxy-3-methylbutanoate + NADP+ <=> 2-Oxo-3-hydroxyisovalerate + H+ + NADPH  (cytosol)
   Genes: 1169336.3.4402.peg
   MetaNetX MNXR74267

24. ketol-acid reductoisomerase (2,3-dihydroxy-3-methylbutanoate), EC 1.1.1.86
   (R)-2,3-Dihydroxy-3-methylbutanoate + NADP+ <=> (S)-2-Acetolactate + H+ + NADPH  (cytosol)
   Genes: 1169336.3.4402.peg
   MetaNetX MNXR69294

25. Lipoamide synthase, EC 1.2.4.1
   S-Acetyldihydrolipoamide + Thiamine diphosphate => Hydroxy ethyl Thiamin diphosphate + lipoamide  (cytosol)
   Genes: WP_001523980.1 or WE1_RS19120
   MetaNetX MNXR79609

26. 3-isopropylmalate dehydrogenase (EC 1.1.1.85)
   3-Carboxy-2-hydroxy-4-methylpentanoate + NAD+ <=> 3-Carboxy-4-methyl-2-oxopentanoate + H+ + NADH  (cytosol)
   Genes: 1169336.3.703.peg
   MetaNetX MNXR3132

27. 2-Oxo-4-methyl-3-carboxypentanoate decarboxylation, EC 1.1.1.85
   3-Carboxy-4-methyl-2-oxopentanoate + H+ => 4-methyl-2-oxopentanoate + CO2  (cytosol)
   MetaNetX MNXR3962

28. 3-isopropylmalate dehydratase, EC 4.2.1.33
   3-Carboxy-2-hydroxy-4-methylpentanoate <=> 2-Isopropylmaleate + H2O  (cytosol)
   Genes: 1169336.3.701_16.peg or 1169336.3.702_15.peg
   MetaNetX MNXR3134

29. 2-isopropylmalate hydratase, EC 4.2.1.33
   2-Isopropylmaleate + H2O <=> 3-Carboxy-3-hydroxy-4-methylpentanoate  (cytosol)
   Genes: 1169336.3.701_16.peg or 1169336.3.702_15.peg
   MetaNetX MNXR3133

30. 2-Methylacetyl-CoA thiolase, EC 2.3.1.16
   2-methylacetoacetyl-CoA(4-) + CoA => Acetyl-CoA + Propanoyl-CoA  (cytosol)
   Genes: WE1_RS08850 or WP_000438703.1 or WE1_RS01130 or WE1_RS09420 or WP_001525185.1
   MetaNetX MNXR342

31. (2R,3S)-2-methylmalyl-CoA hydro-lyase (2-methylfumaryl-CoA-forming)
   L-erythro-3-Methylmalyl-CoA <=> H2O + H+ + Mesaconyl-CoA  (cytosol)
   Genes: WP_001523787.1 or WE1_RS08855 or WE1_RS01125 or WP_001059068.1

32. methylmalonate-semialdehyde dehydrogenase (propanol), EC 1.2.1.27
   CoA + NAD+ + Propanal => H+ + NADH + Propanoyl-CoA  (cytosol)
   Genes: WE1_RS10470
   MetaNetX MNXR3606

Genes: WP_000024951.1, WE1_RS01590, 1169336.3.704.peg, 1169336.3.4311_7.peg, 1169336.3.4312_6.peg, 1169336.3.4396_6.peg, 1169336.3.4397_7.peg, 1169336.3.708_6.peg, 1169336.3.709_7.peg, WP_000168499.1, WP_001252744.1, WE1_RS19300, WE1_RS02060, WE1_RS01615, WE1_RS02055, WE1_RS01620, WE1_RS19305, WE1_RS19120, WP_001523980.1, WE1_RS18445, 1169336.3.4402.peg, WE1_RS09215, 1169336.3.4399.peg, WE1_RS01125, WE1_RS08855, 1169336.3.4398_18.peg, 1169336.3.703.peg, 1169336.3.701_16.peg, 1169336.3.702_15.peg, WE1_RS08850, WP_000438703.1, WE1_RS01130, WE1_RS09420, WP_001525185.1, WP_001523787.1, WP_001059068.1, WE1_RS10470, 1169336.3.4198.peg